69823.0 (lanl/friendlyNets): Methane metabolism
Organism: Selenomonas sputigena
4 reactions and 5 genes.
The model file names no subsystems; reactions are grouped by the subsystem or pathway that their identifiers have in BiGG, VMH, KEGG or MetaCyc, so a group may be only a fragment of its pathway.

reaction | equation | compartment | EC | gene rule | PMID
S-(hydroxymethyl)glutathione synthase | Formaldehyde + GSH <-> S-(Hydroxymethyl)glutathione | cytosol | 4.4.1.22 | - | -
ATP:D-fructose-6-phosphate 1-phosphotransferase | D-fructose-6-phosphate + ATP -> D-fructose-1,6-bisphosphate + ADP + H+ | cytosol | 2.7.1.11 | WP_009645374.1 or WP_006192900.1 | -
D-Fructose-1,6-bisphosphate 1-phosphohydrolase | H2O + D-fructose-1,6-bisphosphate -> Phosphate + D-fructose-6-phosphate | cytosol | 3.1.3.11 | WP_265070784.1 | -
D-fructose-1,6-bisphosphate D-glyceraldehyde-3-phosphate-lyase (glycerone-phosphate-forming) | D-fructose-1,6-bisphosphate <-> Glycerone-phosphate + Glyceraldehyde3-phosphate | cytosol | 4.1.2.13 | WP_265071685.1 or WP_265071684.1 | -

Genes: WP_009645374.1, WP_006192900.1, WP_265070784.1, WP_265071685.1, WP_265071684.1